GCA_025147325.1 (dienerlab/2026_strain_course): fatty acid salvage
Organism: an organism or community that the file does not name
33 reactions and 2 genes.

reaction | equation | compartment | EC | gene rule | PMID
rxn00873_c0: Butanoate:CoA ligase (AMP-forming) | ATP + CoA + Butyrate => H+ + AMP + PPi + Butyryl-CoA | cytosol | 6.2.1.2, 6.2.1.3 | CP102262_1_558 or CP102262_1_865 | -
rxn00947_c0: Palmitate:CoA ligase (AMP-forming) | ATP + CoA + Palmitate => H+ + AMP + PPi + Palmitoyl-CoA | cytosol | 6.2.1.2, 6.2.1.3 | CP102262_1_558 or CP102262_1_865 | -
rxn05247_c0: FACOAL140(ISO) | ATP + CoA + fa1 => AMP + PPi + fa1coa | cytosol | 6.2.1.2, 6.2.1.3 | CP102262_1_558 or CP102262_1_865 | -
rxn05248_c0: FACOAL150(anteiso) | ATP + CoA + fa4 => AMP + PPi + fa4coa | cytosol | 6.2.1.2, 6.2.1.3 | CP102262_1_558 or CP102262_1_865 | -
rxn05249_c0: FACOAL150(ISO) | ATP + CoA + fa3 => AMP + PPi + fa3coa | cytosol | 6.2.1.2, 6.2.1.3 | CP102262_1_558 or CP102262_1_865 | -
rxn05250_c0: FACOAL160(ISO) | ATP + CoA + fa6 => AMP + PPi + fa6coa | cytosol | 6.2.1.2, 6.2.1.3 | CP102262_1_558 or CP102262_1_865 | -
rxn05251_c0: FACOAL170(anteiso) | ATP + CoA + fa12 => AMP + PPi + fa12coa | cytosol | 6.2.1.2, 6.2.1.3 | CP102262_1_558 or CP102262_1_865 | -
rxn05252_c0: FACOAL170(ISO) | ATP + CoA + fa11 => AMP + PPi + fa11coa | cytosol | 6.2.1.2, 6.2.1.3 | CP102262_1_558 or CP102262_1_865 | -
rxn05736_c0: acyl-coenzyme A ligase | ATP + CoA + Myristic acid => H+ + AMP + PPi + Myristoyl-CoA | cytosol | 6.2.1.2, 6.2.1.3 | CP102262_1_558 or CP102262_1_865 | -
rxn08448_c0: fatty-acid-CoA ligase (decanoate transport via vectoral Co-A coupling) | ATP [cytosol] + CoA [cytosol] + H+ [extracellular space] + Decanoate [extracellular space] => 2 H+ [cytosol] + AMP [cytosol] + PPi [cytosol] + Decanoyl-CoA [cytosol] | several | 6.2.1.2, 6.2.1.3 | CP102262_1_558 or CP102262_1_865 | -
rxn08449_c0: fatty-acid-CoA ligase (dodecanoate transport via vectoral Co-A coupling) | ATP [cytosol] + CoA [cytosol] + H+ [extracellular space] + ddca [extracellular space] => 2 H+ [cytosol] + AMP [cytosol] + PPi [cytosol] + Lauroyl-CoA [cytosol] | several | 6.2.1.2, 6.2.1.3 | CP102262_1_558 or CP102262_1_865 | -
rxn08450_c0: fatty-acid-CoA ligase (tetradecanoate transport via vectoral Co-A coupling) | ATP [cytosol] + CoA [cytosol] + H+ [extracellular space] + Myristic acid [extracellular space] => 2 H+ [cytosol] + AMP [cytosol] + PPi [cytosol] + Myristoyl-CoA [cytosol] | several | 6.2.1.2, 6.2.1.3 | CP102262_1_558 or CP102262_1_865 | -
rxn08451_c0: fatty-acid-CoA ligase (tetradecenoate transport via vectoral Co-A coupling) | ATP [cytosol] + CoA [cytosol] + H+ [extracellular space] + tetradecenoate [extracellular space] => H+ [cytosol] + AMP [cytosol] + PPi [cytosol] + Tetradecenoyl-CoA [cytosol] | several | 6.2.1.2, 6.2.1.3 | CP102262_1_558 or CP102262_1_865 | -
rxn08452_c0: fatty-acid-CoA ligase (hexadecanoate transport via vectoral Co-A coupling) | ATP [cytosol] + CoA [cytosol] + H+ [extracellular space] + Palmitate [extracellular space] => 2 H+ [cytosol] + AMP [cytosol] + PPi [cytosol] + Palmitoyl-CoA [cytosol] | several | 6.2.1.2, 6.2.1.3 | CP102262_1_558 or CP102262_1_865 | -
rxn08453_c0: fatty-acid-CoA ligase (hexadecenoate transport via vectoral Co-A coupling) | ATP [cytosol] + CoA [cytosol] + H+ [extracellular space] + hexadecenoate [extracellular space] => H+ [cytosol] + AMP [cytosol] + PPi [cytosol] + Hexadecenoyl-CoA [cytosol] | several | 6.2.1.2, 6.2.1.3 | CP102262_1_558 or CP102262_1_865 | -
rxn08454_c0: fatty-acid-CoA ligase (octadecanoate transport via vectoral Co-A coupling) | ATP [cytosol] + CoA [cytosol] + H+ [extracellular space] + ocdca [extracellular space] => 2 H+ [cytosol] + AMP [cytosol] + PPi [cytosol] + strcoa [cytosol] | several | 6.2.1.2, 6.2.1.3 | CP102262_1_558 or CP102262_1_865 | -
rxn08455_c0: fatty-acid-CoA ligase (octadecenoate transport via vectoral Co-A coupling) | ATP [cytosol] + CoA [cytosol] + H+ [extracellular space] + octadecenoate [extracellular space] => H+ [cytosol] + AMP [cytosol] + PPi [cytosol] + Octadecenoyl-CoA [cytosol] | several | 6.2.1.2, 6.2.1.3 | CP102262_1_558 or CP102262_1_865 | -
rxn08456_c0: fatty-acid-CoA ligase (hexanoate transport via vectoral Co-A coupling) | ATP [cytosol] + CoA [cytosol] + H+ [extracellular space] + Hexanoate [extracellular space] => 2 H+ [cytosol] + AMP [cytosol] + PPi [cytosol] + Hexanoyl-CoA [cytosol] | several | 6.2.1.2, 6.2.1.3 | CP102262_1_558 or CP102262_1_865 | -
rxn08457_c0: fatty-acid-CoA ligase (octanoate transport via vectoral Co-A coupling) | ATP [cytosol] + CoA [cytosol] + H+ [extracellular space] + octanoate [extracellular space] => 2 H+ [cytosol] + AMP [cytosol] + PPi [cytosol] + Octanoyl-CoA [cytosol] | several | 6.2.1.2, 6.2.1.3 | CP102262_1_558 or CP102262_1_865 | -
rxn09444_c0: octanoyl-CoA ligase | ATP + CoA + octanoate => H+ + AMP + PPi + Octanoyl-CoA | cytosol | 6.2.1.2, 6.2.1.3 | CP102262_1_558 or CP102262_1_865 | -
rxn09447_c0: fatty-acid--CoA ligase (octadecynoate) | ATP + CoA + octadecynoate => AMP + PPi + Octadecynoyl-CoA | cytosol | 6.2.1.2, 6.2.1.3 | CP102262_1_558 or CP102262_1_865 | -
rxn09449_c0: acyl-coenzyme A ligase | ATP + CoA + ocdca => H+ + AMP + PPi + strcoa | cytosol | 6.2.1.2, 6.2.1.3 | CP102262_1_558 or CP102262_1_865 | -
rxn09452_c0: acyl-coenzyme A ligase | ATP + CoA + ddca => H+ + AMP + PPi + Lauroyl-CoA | cytosol | 6.2.1.2, 6.2.1.3 | CP102262_1_558 or CP102262_1_865 | -
rxn09453_c0: fatty-acid--CoA ligase (decanoate), peroxisomal | ATP + CoA + Decanoate => H+ + AMP + PPi + Decanoyl-CoA | cytosol | 6.2.1.2, 6.2.1.3 | CP102262_1_558 or CP102262_1_865 | -
rxn10019_c0: fatty-acid--CoA ligase (Iso-C16:1) | ATP + CoA + Fatty acid (Iso-C16:1) <=> H+ + AMP + PPi + Iso-C16:1 CoA | cytosol | 6.2.1.2, 6.2.1.3 | CP102262_1_558 or CP102262_1_865 | -
rxn10020_c0: fatty-acid--CoA ligase (anteiso-C17:1) | ATP + CoA + Fatty acid (Anteiso-C17:1) <=> H+ + AMP + PPi + Anteiso-C17:1 CoA | cytosol | 6.2.1.2, 6.2.1.3 | CP102262_1_558 or CP102262_1_865 | -
rxn10021_c0: fatty-acid--CoA ligase (Iso-C17:1) | ATP + CoA + Fatty acid (Iso-C17:1) <=> H+ + AMP + PPi + Iso-C17:1 CoA | cytosol | 6.2.1.2, 6.2.1.3 | CP102262_1_558 or CP102262_1_865 | -
rxn10404_c0: fatty-acid--CoA ligase (Iso-C14:0) | ATP + CoA + fa1 => AMP + PPi + Iso-C14:0 CoA | cytosol | 6.2.1.2, 6.2.1.3 | CP102262_1_558 or CP102262_1_865 | -
rxn10405_c0: fatty-acid--CoA ligase (anteiso-C15:0) | ATP + CoA + fa4 => AMP + PPi + Anteiso-C15:0 CoA | cytosol | 6.2.1.2, 6.2.1.3 | CP102262_1_558 or CP102262_1_865 | -
rxn10406_c0: fatty-acid--CoA ligase (Iso-C15:0) | ATP + CoA + fa3 => AMP + PPi + Iso-C15:0 CoA | cytosol | 6.2.1.2, 6.2.1.3 | CP102262_1_558 or CP102262_1_865 | -
rxn10407_c0: fatty-acid--CoA ligase (Iso-C16:0) | ATP + CoA + fa6 => AMP + PPi + Iso-C16:0 CoA | cytosol | 6.2.1.2, 6.2.1.3 | CP102262_1_558 or CP102262_1_865 | -
rxn10409_c0: fatty-acid--CoA ligase (Iso-C17:0) | ATP + CoA + fa11 => AMP + PPi + Iso-C17:0 CoA | cytosol | 6.2.1.2, 6.2.1.3 | CP102262_1_558 or CP102262_1_865 | -
rxn12282_c0: acyl coa transferase (c18:1(c9)) | ATP + CoA + Oleate => H+ + AMP + PPi + cis-octadec-9-enoyl-coa | cytosol | 6.2.1.2, 6.2.1.3 | CP102262_1_558 or CP102262_1_865 | -